AGORA2 Escherichia coli FVEC1412: Taurine and hypotaurine metabolism
Organism: Escherichia coli FVEC1412
3 reactions and 7 genes.

1. 3-Sulfoalanine Carboxy-Lyase, EC 4.1.1.15, 4.1.1.29
   L-cysteate(1-) + proton → Carbon dioxide + Taurine  (cytosol)
   Genes: WP_000978649.1 or WP_001295380.1

2. L-arginine:taurine amidinotransferase
   L-arginine + Taurine ⇌ Ornithine + Taurocyamine  (cytosol)
   Genes: ECGG_RS21695 or ECGG_RS00495 or ECGG_RS08425 or ECGG_RS17055

3. Hypotaurine:NAD+ Oxidoreductase
   Water + Hypotaurine + Nicotinamide adenine dinucleotide ⇌ proton + Nicotinamide adenine dinucleotide - reduced + Taurine  (cytosol)
   Genes: WP_000160811.1